One subsystem of AGORA2 Enterococcus faecium E6012, a genome-scale metabolic model of Enterococcus faecium E6012, version 2.01: 3 reactions and 2 genes.

1. lacaldehyde reductase (S-propane-1,2-diol forming), EC 1.1.1.77
   H+ + (S)-lactaldehyde + NADH <=> (S)-propane-1,2-diol + NAD+  (cytosol)
   Genes: OMA_RS16115

2. tartronate semialdehyde reductase irreversible
   2-Hydroxy-3-oxopropanoate + H+ + NADH => D-glycerate + NAD+  (cytosol)
   Genes: OMA_RS19890

3. tartronate semialdehyde reductase, NADP, EC 1.1.1.60
   2-Hydroxy-3-oxopropanoate + H+ + NADPH <=> D-glycerate + NADP+  (cytosol)
   Genes: OMA_RS19890

Subsystem: Glyoxylate and dicarboxylate metabolism